GCA_000018045.1 (dienerlab/2026_strain_course): L-cysteine biosynthesis I
Organism: an organism or community that the file does not name
6 reactions and 6 genes.

1. acetyl-CoA:L-serine O-acetyltransferase, EC 2.3.1.30
   Acetyl-CoA + L-Serine -> CoA + O-Acetyl-L-serine  (cytosol)
   Genes: CP000822_1_4202

2. O3-acetyl-L-serine:hydrogen-sulfide 2-amino-2-carboxyethyltransferase, EC 2.5.1.47
   O-Acetyl-L-serine + H2S -> Acetate + L-Cysteine  (cytosol)
   Genes: CP000822_1_1417 or CP000822_1_309 or CP000822_1_317

3. O3-Acetyl-L-serine acetate-lyase (adding hydrogen sulfide), EC 2.5.1.47
   O-Acetyl-L-serine + H2S2O3 <-> H+ + Acetate + S-sulfocysteine  (cytosol)
   Genes: CP000822_1_1417 or CP000822_1_309 or CP000822_1_317

4. cysteine synthase (Selenide), EC 2.5.1.47
   O-Acetyl-L-serine + Selenide <-> H+ + Acetate + L-Selenocysteine  (cytosol)
   Genes: CP000822_1_1417 or CP000822_1_309 or CP000822_1_317

5. O3-Acetyl-L-serine acetate-lyase (adding hydrogen sulfide), EC 2.5.1.47
   O-Acetyl-L-serine + Selenide -> H+ + Acetate + Selenocysteine  (cytosol)
   Genes: CP000822_1_1417 or CP000822_1_309 or CP000822_1_317

6. O3-acetyl-L-serine:thiosulfate 2-amino-2-carboxyethyltransferase (reducing, L-cysteine-forming), EC 2.5.1.47
   O-Acetyl-L-serine + H2S2O3 + trdrd -> H+ + Acetate + L-Cysteine + Sulfite + trdox  (cytosol)
   Genes: CP000822_1_1417 or CP000822_1_1418 or CP000822_1_309 or CP000822_1_317 or CP000822_1_4137